One subsystem of v4.1.2 (Halion1/dFBA-Y.lipo), a genome-scale metabolic model of Yarrowia lipolytica: 279 reactions and 200 genes (part 3 of 3).

- H2O + L-arginine => ornithine + urea in the cytoplasm. arginase (EC 3.5.3.1), encoded by YALI0E07535g. Reaction included due to orthology and bidirectional BLAST with S. cerevisiae gene, added by getModelFromHomology
- carbamoyl phosphate + ornithine => H+ + L-citrulline + phosphate in the cytoplasm. ornithine carbamoyltransferase (EC 2.1.3.3), encoded by YALI0D14894g. Reaction included due to orthology and bidirectional BLAST with S. cerevisiae gene, added by getModelFromHomology
- ATP + L-aspartate + L-citrulline <=> (N(omega)-L-arginino)succinic acid + AMP + diphosphate + H+ in the cytoplasm. argininosuccinate synthase (EC 6.3.4.5), no gene assigned. PMID 35347. Identified by MENECO to produce biomass components
- H+ + ornithine => CO2 + putrescine in the cytoplasm. ornithine decarboxylase (EC 4.1.1.17), encoded by YALI0B11330g. Reaction included due to bidirectional BLAST with S. cerevisiae gene, added by getModelFromHomology
- acetaldehyde + H+ + NADH => ethanol + NAD in the mitochondrion. mitochondrial alcohol dehydrogenase (EC 1.1.1.1), encoded by YALI0A15147g or YALI0A16379g or YALI0D25630g or YALI0E07766g or YALI0E17787g. PMID 12499363. Reaction included due to orthology with S. cerevisiae gene, added by getModelFromHomology
- 2-methylbutanal + H+ + NADH => 2-methylbutanol + NAD in the mitochondrion. aldehyde dehydrogenase (2-methylbutanol, NAD) (EC 1.1.1.1), encoded by YALI0A15147g or YALI0A16379g or YALI0D25630g or YALI0E07766g or YALI0E17787g. PMID 12499363. Reaction included due to orthology with S. cerevisiae gene, added by getModelFromHomology
- H+ + NADH + phenylacetaldehyde => 2-phenylethanol + NAD in the cytoplasm. aldehyde dehydrogenase (2-phenylethanol, NAD) (EC 1.1.1.-, 1.1.1.1, 1.1.1.284), encoded by YALI0A15147g or YALI0A16379g or YALI0D25630g or YALI0E07766g or YALI0E17787g or YALI0F09603g. PMID 12702265. Reaction included due to orthology with S. cerevisiae gene, added by getModelFromHomology
- H+ + NADH + phenylacetaldehyde => 2-phenylethanol + NAD in the mitochondrion. aldehyde dehydrogenase (2-phenylethanol, NAD) (EC 1.1.1.1), encoded by YALI0A15147g or YALI0A16379g or YALI0D25630g or YALI0E07766g or YALI0E17787g. PMID 12499363. Reaction included due to orthology with S. cerevisiae gene, added by getModelFromHomology
- acetaldehyde + H2O + NAD => acetate + 2 H+ + NADH in the mitochondrion. aldehyde dehydrogenase (acetylaldehyde, NAD) (EC 1.2.1.5), encoded by YALI0C03025g or YALI0D07942g or YALI0E00264g or YALI0F04444g. PMID 15256563. Reaction included due to orthology with S. cerevisiae gene, added by getModelFromHomology
- H2O + indol-3-ylacetaldehyde + NAD => 2 H+ + indole-3-acetate + NADH in the mitochondrion. aldehyde dehydrogenase (indole-3-acetaldehyde, NAD) (EC 1.2.1.5), encoded by YALI0C03025g or YALI0D07942g or YALI0E00264g or YALI0F04444g. Reaction included due to orthology with S. cerevisiae gene, added by getModelFromHomology
- 3-methylbutanal + H+ + NADH => isoamylol + NAD in the mitochondrion. aldehyde dehydrogenase (isoamyl alcohol, NAD) (EC 1.1.1.1), encoded by YALI0A15147g or YALI0A16379g or YALI0D25630g or YALI0E07766g or YALI0E17787g. PMID 12499363. Reaction included due to orthology with S. cerevisiae gene, added by getModelFromHomology
- H+ + isobutyraldehyde + NADH => isobutanol + NAD in the mitochondrion. aldehyde dehydrogenase (isobutyl alcohol, NAD) (EC 1.1.1.1), encoded by YALI0A15147g or YALI0A16379g or YALI0D25630g or YALI0E07766g or YALI0E17787g. PMID 12499363. Reaction included due to orthology with S. cerevisiae gene, added by getModelFromHomology
- H+ + indol-3-ylacetaldehyde + NADH => NAD + tryptophol in the mitochondrion. aldehyde dehydrogenase (tryptophol, NAD) (EC 1.1.1.1), encoded by YALI0A15147g or YALI0A16379g or YALI0D25630g or YALI0E07766g or YALI0E17787g. PMID 12499363. Reaction included due to orthology with S. cerevisiae gene, added by getModelFromHomology
- 4-aminobutanal + H2O + NAD => gamma-aminobutyrate + 2 H+ + NADH in the mitochondrion. Aminobutyraldehyde dehydrogenase (EC 1.2.1.5), encoded by YALI0C03025g or YALI0D07942g or YALI0E00264g or YALI0F04444g.
- ATP + L-aspartate => 4-phospho-L-aspartate + ADP in the cytoplasm. aspartate kinase (EC 2.7.2.4), encoded by YALI0D11704g. PMID 9315655. Reaction included due to orthology and bidirectional BLAST with S. cerevisiae gene, added by getModelFromHomology
- 4-phospho-L-aspartate + H+ + NADPH => L-aspartate 4-semialdehyde + NADP(+) + phosphate in the cytoplasm. aspartate-semialdehyde dehydrogenase (EC 1.2.1.11), encoded by YALI0D13596g. PMID 2570346. Reaction included due to orthology and bidirectional BLAST with S. cerevisiae gene, added by getModelFromHomology
- H+ + L-aspartate 4-semialdehyde + NADH => L-homoserine + NAD in the cytoplasm. homoserine dehydrogenase (NADH) (EC 1.1.1.3), encoded by YALI0D01089g. PMID 8500624, 11341914. Reaction included due to orthology and bidirectional BLAST with S. cerevisiae gene, added by getModelFromHomology
- H+ + L-aspartate 4-semialdehyde + NADPH => L-homoserine + NADP(+) in the cytoplasm. homoserine dehydrogenase (NADP) (EC 1.1.1.3), encoded by YALI0D01089g. PMID 8500624. Reaction included due to orthology and bidirectional BLAST with S. cerevisiae gene, added by getModelFromHomology
- ergosta-5,7,22,24(28)-tetraen-3beta-ol + H+ + NADPH => ergosterol + NADP(+) in the endoplasmic reticulum. C-s24 sterol reductase (EC 1.3.1.71), encoded by YALI0D19206g. Reaction included due to orthology and bidirectional BLAST with S. cerevisiae gene, added by getModelFromHomology
- 4-hydroxybenzoate + nonaprenyl diphosphate <=> diphosphate + 2 H+ + nonaprenyl 4-hydroxybenzoate in the cytoplasm. CAAX farnesyltransferase (EC 2.5.1.58), encoded by YALI0D14762g and YALI0B16126g. PMID 1763050. Reaction included due to orthology with S. cerevisiae gene, added by getModelFromHomology
- 2 hydrogen peroxide => 2 H2O + oxygen in the cytoplasm. catalase (EC 1.11.1.6), encoded by YALI0E34265g or YALI0E34749g or YALI0F30987g. PMID 3536508.
- 2 hydrogen peroxide => 2 H2O + oxygen in the peroxisome. catalase (EC 1.11.1.6), encoded by YALI0E34265g or YALI0E34749g or YALI0F30987g. PMID 9931255.
- citrate <=> cis-aconitate + H2O in the cytoplasm. citrate to cis-aconitate(3-), cytoplasmic (EC 4.2.1.3), encoded by YALI0D09361g or YALI0E14949g. PMID 15975908.
- cis-aconitate + H2O <=> isocitrate in the cytoplasm. cis-aconitate(3-) to isocitrate (EC 4.2.1.3), encoded by YALI0D09361g or YALI0E14949g. PMID 15975908.
- hydrogen sulfide + O-acetyl-L-serine => acetate + H+ + L-cysteine in the cytoplasm. cysteine synthase (EC 2.5.1.47, 2.5.1.49), encoded by YALI0D25168g. PMID 21623372, 7765825. Reaction included due to orthology and bidirectional BLAST with S. cerevisiae gene, added by getModelFromHomology
- formaldehyde + glutathione + NAD => H+ + NADH + S-formylglutathione in the cytoplasm. formaldehyde dehydrogenase (EC 1.1.1.-, 1.1.1.1, 1.1.1.284), encoded by YALI0F09603g. Reaction included due to orthology and bidirectional BLAST with S. cerevisiae gene, added by getModelFromHomology
- ATP + D-fructose => ADP + D-fructose 6-phosphate + H+ in the cytoplasm. hexokinase (D-fructose:ATP) (EC 2.7.1.1), encoded by YALI0B22308g. Reaction included due to bidirectional BLAST with S. cerevisiae gene, added by getModelFromHomology
- ATP + D-glucose => ADP + D-glucose 6-phosphate + H+ in the cytoplasm. hexokinase (D-glucose:ATP) (EC 2.7.1.1, 2.7.1.2), encoded by YALI0B22308g or YALI0E15488g. PMID 6394965. Reaction included due to bidirectional BLAST with S. cerevisiae gene, added by getModelFromHomology
- D-glucose 6-phosphate => 1D-myo-inositol 1-phosphate in the cytoplasm. myo-inositol-1-phosphate synthase (EC 5.5.1.4), encoded by YALI0B04312g. Reaction included due to orthology and bidirectional BLAST with S. cerevisiae gene, added by getModelFromHomology
- D-glucose 6-phosphate <=> D-glucose 1-phosphate in the cytoplasm. phosphoglucomutase (EC 5.4.2.2), encoded by YALI0E02090g. PMID 18042468, 8119301. Reaction included due to orthology and bidirectional BLAST with S. cerevisiae gene, added by getModelFromHomology
- D-glucose 1-phosphate + H+ + UTP <=> diphosphate + UDP-D-glucose in the cytoplasm. UTP-glucose-1-phosphate uridylyltransferase (EC 2.7.7.9), encoded by YALI0A02310g. PMID 7588797. Reaction included due to orthology and bidirectional BLAST with S. cerevisiae gene, added by getModelFromHomology
- UDP-D-glucose <=> UDP-D-galactose in the cytoplasm. UDPglucose 4-epimerase (EC 5.1.3.2, 5.1.3.3), encoded by YALI0E26829g. Reaction included due to orthology and bidirectional BLAST with S. cerevisiae gene, added by getModelFromHomology
- ATP + D-mannose => ADP + D-mannose 6-phosphate + H+ in the cytoplasm. hexokinase (D-mannose:ATP) (EC 2.7.1.1), encoded by YALI0B22308g. Reaction included due to bidirectional BLAST with S. cerevisiae gene, added by getModelFromHomology
- D-mannose 1-phosphate <=> D-mannose 6-phosphate in the cytoplasm. phosphomannomutase (EC 5.4.2.8), encoded by YALI0D13112g. Reaction included due to bidirectional BLAST with S. cerevisiae gene, added by getModelFromHomology
- isocitrate + NADP(+) => 2-oxoglutarate + CO2 + NADPH in the peroxisome. isocitrate dehydrogenase (NADP+), peroxisomal (EC 1.1.1.42), encoded by YALI0F04095g. PMID 9175438. Reaction included due to orthology and bidirectional BLAST with S. cerevisiae gene, added by getModelFromHomology
- 2-oxoglutarate + L-aspartate <=> L-glutamate + oxaloacetate in the peroxisome. aspartate transaminase (EC 2.6.1.1), encoded by YALI0B02178g or YALI0F29337g. PMID 9288922. Reaction included due to bidirectional BLAST with S. cerevisiae gene, added by getModelFromHomology
- 3-(4-hydroxyphenyl)pyruvate + L-glutamate => 2-oxoglutarate + L-tyrosine in the peroxisome. tyrosine transaminase (EC 2.6.1.1), encoded by YALI0B02178g or YALI0F29337g. Reaction included due to bidirectional BLAST with S. cerevisiae gene, added by getModelFromHomology
- 2-oxoglutarate + erythro-4-hydroxy-L-glutamic acid => 4-hydroxy-2-oxoglutarate + L-glutamate in the peroxisome. L-erythro-4-hydroxyglutamate:2-oxoglutarate aminotransferase (EC 2.6.1.1), encoded by YALI0B02178g or YALI0F29337g. Reaction included due to bidirectional BLAST with S. cerevisiae gene, added by getModelFromHomology
- (S)-malate + NAD <=> H+ + NADH + oxaloacetate in the peroxisome. malate dehydrogenase, peroxisomal (EC 1.1.1.37), encoded by YALI0D16753g or YALI0E14190g. PMID 9175438. Reaction included due to bidirectional BLAST with S. cerevisiae gene, added by getModelFromHomology
- ATP + CoA + itaconate <=> ADP + itaconyl-CoA + phosphate in the mitochondrion. itaconate-CoA ligase (ADP-forming) (EC 6.2.1.5), encoded by YALI0D04741g and YALI0E24013g. PMID 9874242. Reaction included due to orthology and bidirectional BLAST with S. cerevisiae gene, added by getModelFromHomology
- L-allothreonine => acetaldehyde + L-glycine in the cytoplasm. L-allo-threonine aldolase (EC 4.1.2.48), encoded by YALI0A21417g. PMID 9151955. Reaction included due to orthology and bidirectional BLAST with S. cerevisiae gene, added by getModelFromHomology
- 1-pyrroline-3-hydroxy-5-carboxylic acid + 2 H+ + NADPH => L-proline + NADP(+) in the cytoplasm. L-hydroxyproline reductase (NADP) (EC 1.5.1.2), encoded by YALI0B14399g. Reaction included due to orthology with S. cerevisiae gene, added by getModelFromHomology
- L-threonine => 2-oxobutanoate + ammonium in the cytoplasm. L-threonine deaminase (EC 4.3.1.17, 4.3.1.19), encoded by YALI0E10307g. PMID 1628804. Reaction included due to bidirectional BLAST with S. cerevisiae gene, added by getModelFromHomology
- L-threonine => 2-oxobutanoate + ammonium in the mitochondrion. L-threonine deaminase (EC 4.3.1.19), encoded by YALI0D02497g. PMID 3289762. Reaction included due to orthology and bidirectional BLAST with S. cerevisiae gene, added by getModelFromHomology
- 2-oxobutanoate + H+ + pyruvate => (S)-2-acetyl-2-hydroxybutanoate + CO2 in the mitochondrion. 2-aceto-2-hydroxybutanoate synthase (EC 2.2.1.6), encoded by YALI0C00253g or (YALI0C09636g and YALI0C00253g). PMID 8972574. Reaction included due to orthology and bidirectional BLAST with S. cerevisiae gene, added by getModelFromHomology, manual curated grRules
- (S)-2-acetyl-2-hydroxybutanoate + H+ + NADPH => (2R,3R)-2,3-dihydroxy-3-methylpentanoate + NADP(+) in the mitochondrion. ketol-acid reductoisomerase (2-aceto-2-hydroxybutanoate) (EC 1.1.1.86), encoded by YALI0D03135g. PMID 3027658. Reaction included due to orthology and bidirectional BLAST with S. cerevisiae gene, added by getModelFromHomology
- (2R,3R)-2,3-dihydroxy-3-methylpentanoate => (S)-3-methyl-2-oxopentanoate + H2O in the mitochondrion. dihydroxy-acid dehydratase (2,3-dihydroxy-3-methylpentanoate) (EC 4.2.1.9), encoded by YALI0C23408g. PMID 14576278. Reaction included due to orthology and bidirectional BLAST with S. cerevisiae gene, added by getModelFromHomology
- (S)-2,3-epoxysqualene => lanosterol in the cytoplasm. lanosterol synthase (EC 5.4.99.7), encoded by YALI0F04378g. Reaction included due to bidirectional BLAST with S. cerevisiae gene, added by getModelFromHomology
- 2 H+ + lanosterol + 3 NADPH + 3 oxygen => 4,4-dimethyl-5alpha-cholesta-8,14,24-trien-3beta-ol + formate + 4 H2O + 3 NADP(+) in the cytoplasm. cytochrome P450 lanosterol 14-alpha-demethylase (NADP) (EC 1.14.13.70, 1.6.2.4), encoded by YALI0B05126g and YALI0D04422g. PMID 10622712. Reaction included due to bidirectional BLAST with S. cerevisiae gene, added by getModelFromHomology
- 4,4-dimethyl-5alpha-cholesta-8,14,24-trien-3beta-ol + H+ + NADPH => 14-demethyllanosterol + NADP(+) in the cytoplasm. C-14 sterol reductase (EC 1.3.1.70), encoded by YALI0B23298g. Reaction included due to orthology and bidirectional BLAST with S. cerevisiae gene, added by getModelFromHomology
- 14-demethyllanosterol + 3 H+ + 3 NADPH + 3 oxygen => 4beta-methylzymosterol-4alpha-carboxylic acid + 4 H2O + 3 NADP(+) in the cytoplasm. C-4 sterol methyl oxidase (4,4-dimethylzymosterol) (EC 1.14.13.72), encoded by YALI0F11297g. Reaction included due to bidirectional BLAST with S. cerevisiae gene, added by getModelFromHomology
- 4beta-methylzymosterol-4alpha-carboxylic acid + NAD => 3-dehydro-4-methylzymosterol + CO2 + H+ + NADH in the cytoplasm. C-3 sterol dehydrogenase (4-methylzymosterol) (EC 1.1.1.170), encoded by YALI0C22165g. Reaction included due to orthology and bidirectional BLAST with S. cerevisiae gene, added by getModelFromHomology
- 3-dehydro-4-methylzymosterol + H+ + NADPH => 4alpha-methylzymosterol + NADP(+) in the cytoplasm. C-3 sterol keto reductase (4-methylzymosterol) (EC 1.1.1.270), encoded by YALI0B17644g. Reaction included due to orthology and bidirectional BLAST with S. cerevisiae gene, added by getModelFromHomology
- 4alpha-methylzymosterol + H+ + NADPH + oxygen => H2O + NADP(+) + zymosterol intermediate 1a in the cytoplasm. C-4 methyl sterol oxidase (EC 1.14.13.72), encoded by YALI0F11297g. Reaction included due to bidirectional BLAST with S. cerevisiae gene, added by getModelFromHomology
- H+ + NADPH + oxygen + zymosterol intermediate 1a => 2 H2O + NADP(+) + zymosterol intermediate 1b in the cytoplasm. C-4 methyl sterol oxidase (EC 1.14.13.72), encoded by YALI0F11297g. Reaction included due to bidirectional BLAST with S. cerevisiae gene, added by getModelFromHomology
- H+ + NADPH + oxygen + zymosterol intermediate 1b => H2O + NADP(+) + zymosterol intermediate 1c in the cytoplasm. C-4 methyl sterol oxidase (EC 1.14.13.72), encoded by YALI0F11297g. PMID 22194828. Reaction included due to bidirectional BLAST with S. cerevisiae gene, added by getModelFromHomology
- ACP1 + malonyl-CoA <=> carboxyacetyl-ACP + CoA in the mitochondrion. malonyl-CoA-ACP transacylase (EC 2.3.1.39), encoded by (YALI0F30679g and YALI0A19096g and YALI0C19624g and YALI0D14850g) or (YALI0D24629g and YALI0F29975g and YALI0E18590g). PMID 15387819. Reaction curated in iYali4.0
- ATP + dADP => ADP + dATP in the cytoplasm. nucleoside diphosphate kinase (EC 2.7.4.6), encoded by YALI0F09229g. Reaction included due to orthology with S. cerevisiae gene, added by getModelFromHomology
- ATP + dCDP => ADP + dCTP in the cytoplasm. nucleoside diphosphate kinase (EC 2.7.4.6), encoded by YALI0F09229g. Reaction included due to orthology with S. cerevisiae gene, added by getModelFromHomology
- ATP + dGDP => ADP + dGTP in the cytoplasm. nucleoside diphosphate kinase (EC 2.7.4.6), encoded by YALI0F09229g. Reaction included due to orthology with S. cerevisiae gene, added by getModelFromHomology
- ATP + dTDP => ADP + dTTP in the cytoplasm. nucleoside diphosphate kinase (EC 2.7.4.6), encoded by YALI0F09229g. Reaction included due to orthology with S. cerevisiae gene, added by getModelFromHomology
- ATP + GDP => ADP + GTP in the cytoplasm. nucleoside diphosphate kinase (EC 2.7.4.6), encoded by YALI0F09229g. Reaction included due to orthology with S. cerevisiae gene, added by getModelFromHomology
- ATP + IDP => ADP + ITP in the cytoplasm. nucleoside diphosphate kinase (EC 2.7.4.6), encoded by YALI0F09229g. Reaction included due to orthology with S. cerevisiae gene, added by getModelFromHomology
- ATP + dIDP <=> ADP + dITP in the cytoplasm. nucleoside diphosphate kinase (EC 2.7.4.6), encoded by YALI0F09229g. Reaction included due to orthology with S. cerevisiae gene, added by getModelFromHomology
- ATP + dUDP <=> ADP + dUTP in the cytoplasm. nucleoside diphosphate kinase (EC 2.7.4.6), encoded by YALI0F09229g. Reaction included due to orthology with S. cerevisiae gene, added by getModelFromHomology
- ATP + UDP => ADP + UTP in the cytoplasm. nucleoside-diphosphate kinase (ATP:UDP) (EC 2.7.4.6), encoded by YALI0F09229g. Reaction included due to orthology with S. cerevisiae gene, added by getModelFromHomology
- H+ + N-acetyl-alpha-D-glucosamine 1-phosphate + UTP <=> diphosphate + UDP-N-acetyl-alpha-D-glucosamine in the cytoplasm. UDP-N-acetylglucosamine diphosphorylase (EC 2.7.7.23), encoded by YALI0E03146g. PMID 16408321. Reaction included due to orthology and bidirectional BLAST with S. cerevisiae gene, added by getModelFromHomology
- N-acetyl-D-glucosamine 6-phosphate <=> N-acetyl-alpha-D-glucosamine 1-phosphate in the cytoplasm. phosphoacetylglucosamine mutase (EC 5.4.2.3), encoded by YALI0E29579g. PMID 8174553. Reaction included due to orthology and bidirectional BLAST with S. cerevisiae gene, added by getModelFromHomology
- ATP + L-aspartate + phosphoribosyl-carboxy-aminoimidazole => 5'-phosphoribosyl-4-(N-succinocarboxamide)-5-aminoimidazole + ADP + H+ + phosphate in the cytoplasm. phosphoribosyl amino imidazolesuccinocarbozamide synthetase (EC 6.3.2.6), encoded by YALI0E33033g. Reaction included due to orthology and bidirectional BLAST with S. cerevisiae gene, added by getModelFromHomology
- 5'-phosphoribosyl-4-(N-succinocarboxamide)-5-aminoimidazole => AICAR + fumarate in the cytoplasm. adenylosuccinate lyase (AICAR) (EC 4.3.2.2), encoded by YALI0B17402g. Reaction included due to orthology and bidirectional BLAST with S. cerevisiae gene, added by getModelFromHomology
- FAD + L-proline => 1-pyrroline-5-carboxylate + FADH2 in the mitochondrion. proline oxidase (NAD) (EC 1.5.5.2), encoded by YALI0B09625g. Reaction included due to orthology with S. cerevisiae gene, added by getModelFromHomology
- 1-pyrroline-5-carboxylate + 2 H+ + NADPH => L-proline + NADP(+) in the cytoplasm. pyrroline-5-carboxylate reductase (EC 1.5.1.2), encoded by YALI0B14399g. Reaction included due to orthology with S. cerevisiae gene, added by getModelFromHomology
- CoA + NAD + pyruvate => acetyl-CoA + CO2 + NADH in the mitochondrion. pyruvate dehydrogenase (EC 1.2.4.1, 1.8.1.4, 2.3.1.12), encoded by YALI0E27005g and YALI0F20702g and YALI0D20768g and YALI0B09845g and YALI0D23683g. PMID 8433986. Reaction included due to orthology and bidirectional BLAST with S. cerevisiae gene, added by getModelFromHomology, manual curated grRules
- H+ + NADH + oxygen + squalene => (S)-2,3-epoxysqualene + H2O + NAD in the endoplasmic reticulum. squalene epoxidase (NAD) (EC 1.14.14.17), encoded by YALI0E15730g. PMID 10622712. Reaction included due to orthology and bidirectional BLAST with S. cerevisiae gene, added by getModelFromHomology
- H+ + NADPH + oxygen + squalene => (S)-2,3-epoxysqualene + H2O + NADP(+) in the endoplasmic reticulum. squalene epoxidase (NADP) (EC 1.14.14.17), encoded by YALI0E15730g. PMID 10622712. Reaction included due to orthology and bidirectional BLAST with S. cerevisiae gene, added by getModelFromHomology
- ATP + H+ + sulphate => 5'-adenylyl sulfate + diphosphate in the cytoplasm. sulfate adenylyltransferase (EC 2.7.7.4), encoded by YALI0B08184g. PMID 197388. Reaction included due to orthology and bidirectional BLAST with S. cerevisiae gene, added by getModelFromHomology
- 5,10-methenyl-THF + H2O => 5-formyltetrahydrofolic acid + H+ in the mitochondrion. tetrahydrofolate aminomethyltransferase (EC 1.4.4.2, 1.8.1.4, 2.1.2.10), encoded by YALI0E00242g and YALI0F02849g and YALI0D20768g and YALI0A09856g. Reaction included due to orthology and bidirectional BLAST with S. cerevisiae gene, added by getModelFromHomology, manual curated grRules
- L-threonine => acetaldehyde + L-glycine in the cytoplasm. threonine aldolase (EC 4.1.2.48), encoded by YALI0A21417g. PMID 9151955. Reaction included due to orthology and bidirectional BLAST with S. cerevisiae gene, added by getModelFromHomology
- H+ + NADPH + acetoacetyl-ACP => NADP(+) + 3-hydroxybutanoyl-ACP in the mitochondrion. 3-oxoacyl-ACP reductase (3-hydroxybutanoyl-ACP) (EC 1.1.1.100), encoded by YALI0C19965g or YALI0D05929g or YALI0F29975g. PMID 9388293. Reaction included due to orthology with S. cerevisiae gene, added by getModelFromHomology
- H+ + NADPH + 3-oxo-hexanoyl-ACP => NADP(+) + 3-hydroxyhexanoyl-ACP in the mitochondrion. 3-oxoacyl-ACP reductase (3-hydroxyhexanoyl-ACP) (EC 1.1.1.100), encoded by YALI0C19965g or YALI0D05929g or YALI0F29975g. PMID 9388293. Reaction included due to orthology with S. cerevisiae gene, added by getModelFromHomology
- H+ + NADPH + 3-oxo-octanoyl-ACP => NADP(+) + 3-hydroxyoctanoyl-ACP in the mitochondrion. 3-oxoacyl-ACP reductase (3-hydroxyoctanoyl-ACP) (EC 1.1.1.100), encoded by YALI0C19965g or YALI0D05929g or YALI0F29975g. PMID 9388293. Reaction included due to orthology with S. cerevisiae gene, added by getModelFromHomology
- CoA + acetoacetyl-CoA => 2 acetyl-CoA in the peroxisome. acetyl-CoA C-acyltransferase (acetyl-CoA) (EC 2.3.1.16), encoded by YALI0E18568g. PMID 12697341. Reaction included due to orthology and bidirectional BLAST with S. cerevisiae gene, added by getModelFromHomology
- CoA + 3-oxohexanoyl-CoA => acetyl-CoA + butanoyl-CoA in the peroxisome. acetyl-CoA C-acyltransferase (butanoyl-CoA) (EC 2.3.1.16), encoded by YALI0E18568g. PMID 12697341. Reaction included due to orthology and bidirectional BLAST with S. cerevisiae gene, added by getModelFromHomology
- CoA + 3-oxooctanoyl-CoA => acetyl-CoA + hexanoyl-CoA in the peroxisome. acetyl-CoA C-acyltransferase (hexanoyl-CoA) (EC 2.3.1.16), encoded by YALI0E18568g. PMID 12697341. Reaction included due to orthology and bidirectional BLAST with S. cerevisiae gene, added by getModelFromHomology
- CoA + 3-oxoicosanoyl-CoA => acetyl-CoA + stearoyl-CoA in the peroxisome. acetyl-CoA C-acyltransferase (stearoyl-CoA) (EC 2.3.1.16), encoded by YALI0E18568g. PMID 12697341. Reaction included due to orthology and bidirectional BLAST with S. cerevisiae gene, added by getModelFromHomology
- CoA + 3-oxodocosanoyl-CoA => acetyl-CoA + icosanoyl-CoA in the peroxisome. acetyl-CoA C-acyltransferase (icosanoyl-CoA) (EC 2.3.1.16), encoded by YALI0E18568g. PMID 12697341. Reaction included due to orthology and bidirectional BLAST with S. cerevisiae gene, added by getModelFromHomology
- CoA + 3-oxotetracosanoyl-CoA => acetyl-CoA + docosanoyl-CoA in the peroxisome. acetyl-CoA C-acyltransferase (docosanoyl-CoA) (EC 2.3.1.16), encoded by YALI0E18568g. PMID 12697341. Reaction included due to orthology and bidirectional BLAST with S. cerevisiae gene, added by getModelFromHomology
- CoA + 3-oxo-cis-hexadec-9-enoyl-CoA => acetyl-CoA + cis-tetradec-7-enoyl-CoA in the peroxisome. acetyl-CoA C-acyltransferase (cis-tetradec-7-enoyl-CoA) (EC 2.3.1.16), encoded by YALI0E18568g. PMID 12697341. Reaction included due to orthology and bidirectional BLAST with S. cerevisiae gene, added by getModelFromHomology
- CoA + 3-oxo-cis-tetradec-7-enoyl-CoA => acetyl-CoA + cis-dodec-5-enoyl-CoA in the peroxisome. acetyl-CoA C-acyltransferase (cis-dodec-5-enoyl-CoA) (EC 2.3.1.16), encoded by YALI0E18568g. PMID 12697341. Reaction included due to orthology and bidirectional BLAST with S. cerevisiae gene, added by getModelFromHomology
- CoA + 3-oxo-cis-dodec-5-enoyl-CoA => acetyl-CoA + cis-dec-3-enoyl-CoA in the peroxisome. acetyl-CoA C-acyltransferase (cis-dec-3-enoyl-CoA) (EC 2.3.1.16), encoded by YALI0E18568g. PMID 12697341. Reaction included due to orthology and bidirectional BLAST with S. cerevisiae gene, added by getModelFromHomology
- CoA + 3-oxo-cis-octadec-9-enoyl-CoA => acetyl-CoA + cis-hexadec-7-enoyl-CoA in the peroxisome. acetyl-CoA C-acyltransferase (cis-hexadec-7-enoyl-CoA) (EC 2.3.1.16), encoded by YALI0E18568g. PMID 12697341. Reaction included due to orthology and bidirectional BLAST with S. cerevisiae gene, added by getModelFromHomology
- CoA + 3-oxo-cis-hexadec-7-enoyl-CoA => acetyl-CoA + cis-tetradec-5-enoyl-CoA in the peroxisome. acetyl-CoA C-acyltransferase (cis-tetradec-5-enoyl-CoA) (EC 2.3.1.16), encoded by YALI0E18568g. PMID 12697341. Reaction included due to orthology and bidirectional BLAST with S. cerevisiae gene, added by getModelFromHomology
- CoA + 3-oxo-cis-tetradec-5-enoyl-CoA => acetyl-CoA + cis-dodec-3-enoyl-CoA in the peroxisome. acetyl-CoA C-acyltransferase (cis-dodec-3-enoyl-CoA) (EC 2.3.1.16), encoded by YALI0E18568g. PMID 12697341. Reaction included due to orthology and bidirectional BLAST with S. cerevisiae gene, added by getModelFromHomology

Subsystem: Biosynthesis of antibiotics